One subsystem of B_longum_NCC2705 (cumbof/muODE), a genome-scale metabolic model of an organism or community that the file does not name: 6 reactions and 4 genes.

reaction | equation | compartment | EC | gene rule | PMID
Adenosine ribohydrolase | H2O + Adenosine => Adenine + D-Ribose | cytosol | 3.2.2.1 | NC_004307_2_102 or NC_004307_2_1032 or NC_004307_2_1788 | -
AMP:diphosphate phospho-D-ribosyltransferase | PRPP + Adenine => H+ + AMP + PPi | cytosol | 2.4.2.7 | NC_004307_2_416 | -
Adenosine ribohydrolase | H2O + Adenosine <=> Adenine + beta-D-Ribofuranose | cytosol | 3.2.2.1 | NC_004307_2_102 or NC_004307_2_1032 or NC_004307_2_1788 | -
GMP:diphosphate 5-phospho-alpha-D-ribosyltransferase | PRPP + Guanine => H+ + PPi + GMP | cytosol | 2.4.2.22 | NC_004307_2_416 | -
1-(5'-Phosphoribosyl)-5-amino-4-imidazolecarboxamide:pyrophosphate phosphoribosyltransferase | PRPP + 5-Amino-4-imidazolecarboxyamide => H+ + PPi + AICAR | cytosol | 2.4.2.7 | NC_004307_2_416 | -
adenine phosphoribosyltransferase | H+ + PPi + AICAR <=> PRPP + C04051 | cytosol | 2.4.2.7 | NC_004307_2_416 | -

Genes: NC_004307_2_416, NC_004307_2_102, NC_004307_2_1032, NC_004307_2_1788

Subsystem: adenine and adenosine salvage II